Methane metabolism in Metaclostridioides mangenotii
Subsystem of 1540.0 (lanl/friendlyNets), a genome-scale metabolic model of Metaclostridioides mangenotii. It holds 4 reactions and 3 genes.
The model file names no subsystems; reactions are grouped by the subsystem or pathway that their identifiers have in BiGG, VMH, KEGG or MetaCyc, so a group may be only a fragment of its pathway.

1. S-(hydroxymethyl)glutathione synthase, EC 4.4.1.22
   Formaldehyde + GSH <=> S-(Hydroxymethyl)glutathione  (cytosol)

2. ATP:D-fructose-6-phosphate 1-phosphotransferase, EC 2.7.1.11
   D-fructose-6-phosphate + ATP => D-fructose-1,6-bisphosphate + ADP + H+  (cytosol)
   Genes: WP_257432289.1

3. D-Fructose-1,6-bisphosphate 1-phosphohydrolase, EC 3.1.3.11
   H2O + D-fructose-1,6-bisphosphate => Phosphate + D-fructose-6-phosphate  (cytosol)
   Genes: WP_216466035.1

4. D-fructose-1,6-bisphosphate D-glyceraldehyde-3-phosphate-lyase (glycerone-phosphate-forming), EC 4.1.2.13
   D-fructose-1,6-bisphosphate <=> Glycerone-phosphate + Glyceraldehyde3-phosphate  (cytosol)
   Genes: WP_257430701.1